Organism: Saccharomyces cerevisiae S288C
Source: YMDB

## Reactions of these enzymes among the pathway's metabolites
1. PA(12:0/14:0) + Hydrogen Ion + Cytidine triphosphate => Pyrophosphate + CDP-DG(12:0/14:0); enzyme: Phosphatidate cytidylyltransferase (CDS1), Phosphatidate cytidylyltransferase, mitochondrial (TAM41)
2. CDP-DG(12:0/14:0) + Glycerol 3-phosphate => PGP(16:0/16:0) + Hydrogen Ion + Cytidine monophosphate; enzyme: CDP-diacylglycerol--glycerol-3-phosphate 3-phosphatidyltransferase (PGS1)
3. PGP(16:0/16:0) + water => phosphate + PG(16:0/16:0); enzyme: Phosphatidylglycerophosphatase GEP4, mitochondrial (GEP4)
4. PG(16:0/16:0) + CDP-DG(16:0/28:1(11Z)) => Cytidine monophosphate + Hydrogen Ion + CL(12:0/14:0/16:0/28:1(11Z)); enzyme: Cardiolipin synthase (CRD1)
5. CL(12:0/14:0/16:0/28:1(11Z)) => 1-MLCL(0:0/12:0/14:0/16:0); enzyme: Cld1p (N1P9W4)
6. 2-MLCL(12:0/14:0/16:0/0:0) => CL(12:0/14:0/16:0/28:1(11Z)); enzyme: Taz1p (N1NWI7)

## Proteins
Probable 1-acyl-sn-glycerol-3-phosphate acyltransferase (SLC1, YDL052C, P33333); Glycerol-3-phosphate O-acyltransferase 1 (GPT1, YBL011W, P32784); Glycerol-3-phosphate O-acyltransferase 2 (GPT2, YKR067W, P36148); Lysophospholipid acyltransferase (ALE1, YOR175C, Q08548); CDP-diacylglycerol--glycerol-3-phosphate 3-phosphatidyltransferase (PGS1, YCL004W, P25578); Phosphatidate cytidylyltransferase (CDS1, YBR029C, P38221); Cardiolipin synthase (CRD1, YDL142C, Q07560); Lipase 5 (TGL5, YOR081C, Q12043); Lipase 4 (TGL4, YKR089C, P36165); Phosphatidylglycerophosphatase GEP4, mitochondrial (GEP4, YHR100C, P38812); Taz1p (N1NWI7); Cld1p (N1P9W4); Mitochondrial distribution and morphology protein 35 (MDM35, YKL053C-A, O60200); Mitochondrial distribution and morphology protein 10 (MDM10, YAL010C, P18409); Maintenance of mitochondrial morphology protein 1 (MMM1, YLL006W, P41800); Mitochondrial distribution and morphology protein 34 (MDM34, YGL219C, P53083); Phosphatidate cytidylyltransferase, mitochondrial (TAM41, YGR046W, P53230); Protein UPS1, mitochondrial (UPS1, YLR193C, Q05776); Lysophosphatidic acid:oleoyl-CoA acyltransferase 1 (LOA1, YPR139C, Q06508); Mitochondrial distribution and morphology protein 12 (MDM12, YOL009C, Q92328)

## Metabolites
Coenzyme A; Glycerol 3-phosphate; Pyrophosphate; LPA(16:0/0:0); Cytidine triphosphate; Palmityl-CoA; Dihydroxyacetone phosphate; Cytidine monophosphate; NADPH; NADP; hexadec-2-enoyl-CoA; palmitoyl-CoA; hydron; water; phosphate; PA(16:0/16:1(9Z)); CL(12:0/14:0/16:0/28:1(11Z)); 1-MLCL(0:0/12:0/14:0/16:0); 2-MLCL(12:0/14:0/16:0/0:0); CDP-DG(12:0/14:0); CDP-DG(16:0/28:1(11Z)); PA(12:0/14:0); PGP(16:0/16:0); PG(16:0/16:0); Glycerone phosphate

Pathway: Cardiolipin Biosynthesis CL(12:0/14:0/16:0/28:1(11Z)) (PW006211)